Biosynthesis of amino acids - Candidatus Liberibacter americanus
KEGG pathway lar01230
Organism: Candidatus Liberibacter americanus (Prokaryotes > Bacteria > Alphaproteobacteria > Liberibacter)
Genes are placed on KEGG's reference pathway by orthology. The organism may not use every step.
Class: Pathway map

Lysine biosynthesis, succinyl-DAP pathway, aspartate => lysine (module M00016, complete in this genome)
1. L-Aspartate => 4-Phospho-L-aspartate. ATP + L-Aspartate <=> ADP + 4-Phospho-L-aspartate (R00480, EC 2.7.2.4). Catalysed by aspartate kinase: lysC (lam_583).
2. 4-Phospho-L-aspartate => L-Aspartate 4-semialdehyde. L-Aspartate 4-semialdehyde + Orthophosphate + NADP+ <=> 4-Phospho-L-aspartate + NADPH + H+ (R02291, EC 1.2.1.11). Catalysed by aspartate-semialdehyde dehydrogenase: asd (lam_377).
3. L-Aspartate 4-semialdehyde => (2S,4S)-4-Hydroxy-2,3,4,5-tetrahydrodipicolinate. L-Aspartate 4-semialdehyde + Pyruvate <=> (2S,4S)-4-Hydroxy-2,3,4,5-tetrahydrodipicolinate + H2O (R10147, EC 4.3.3.7). Catalysed by 4-hydroxy-tetrahydrodipicolinate synthase: dapA (lam_958).
4. (2S,4S)-4-Hydroxy-2,3,4,5-tetrahydrodipicolinate => 2,3,4,5-Tetrahydrodipicolinate. 2,3,4,5-Tetrahydrodipicolinate + NAD+ + H2O <=> (2S,4S)-4-Hydroxy-2,3,4,5-tetrahydrodipicolinate + NADH + H+ (R04198, EC 1.17.1.8). Catalysed by 4-hydroxy-tetrahydrodipicolinate reductase: dapB (lam_871). Alternatively: 2,3,4,5-Tetrahydrodipicolinate + NADP+ + H2O <=> (2S,4S)-4-Hydroxy-2,3,4,5-tetrahydrodipicolinate + NADPH + H+ (R04199, EC 1.17.1.8). Catalysed by 4-hydroxy-tetrahydrodipicolinate reductase: dapB.
5. 2,3,4,5-Tetrahydrodipicolinate => N-Succinyl-2-L-amino-6-oxoheptanedioate. Succinyl-CoA + 2,3,4,5-Tetrahydrodipicolinate + H2O <=> CoA + N-Succinyl-2-L-amino-6-oxoheptanedioate (R04365, EC 2.3.1.117). Catalysed by 2,3,4,5-tetrahydropyridine-2,6-dicarboxylate N-succinyltransferase: dapD (lam_179).
6. N-Succinyl-2-L-amino-6-oxoheptanedioate => N-Succinyl-LL-2,6-diaminoheptanedioate. N-Succinyl-LL-2,6-diaminoheptanedioate + 2-Oxoglutarate <=> N-Succinyl-2-L-amino-6-oxoheptanedioate + L-Glutamate (R04475, EC 2.6.1.17). Catalysed by acetylornithine/N-succinyldiaminopimelate aminotransferase: lam_061.
7. N-Succinyl-LL-2,6-diaminoheptanedioate => LL-2,6-Diaminoheptanedioate. N-Succinyl-LL-2,6-diaminoheptanedioate + H2O <=> Succinate + LL-2,6-Diaminoheptanedioate (R02734, EC 3.5.1.18). Catalysed by succinyl-diaminopimelate desuccinylase: argE (lam_178).
8. LL-2,6-Diaminoheptanedioate <=> meso-2,6-Diaminoheptanedioate (R02735, EC 5.1.1.7). Catalysed by diaminopimelate epimerase: dapF (lam_242).
9. meso-2,6-Diaminoheptanedioate => L-Lysine. meso-2,6-Diaminoheptanedioate <=> L-Lysine + CO2 (R00451, EC 4.1.1.20). Catalysed by diaminopimelate decarboxylase: lysA (lam_277).

Glycolysis, core module involving three-carbon compounds (module M00002, complete in this genome)
1. Glycerone phosphate <=> D-Glyceraldehyde 3-phosphate. D-Glyceraldehyde 3-phosphate <=> Glycerone phosphate (R01015, EC 5.3.1.1). Catalysed by triosephosphate isomerase (TIM): tpiA (lam_835).
2. D-Glyceraldehyde 3-phosphate <=> 3-Phospho-D-glyceroyl phosphate. D-Glyceraldehyde 3-phosphate + Orthophosphate + NAD+ <=> 3-Phospho-D-glyceroyl phosphate + NADH + H+ (R01061, EC 1.2.1.12). Catalysed by glyceraldehyde 3-phosphate dehydrogenase (phosphorylating): gapA (lam_022).
3. 3-Phospho-D-glyceroyl phosphate <=> 3-Phospho-D-glycerate. ATP + 3-Phospho-D-glycerate <=> ADP + 3-Phospho-D-glyceroyl phosphate (R01512, EC 2.7.2.3). Catalysed by phosphoglycerate kinase: pgk (lam_021).
4. 3-Phospho-D-glycerate <=> 2-Phospho-D-glycerate. 2-Phospho-D-glycerate <=> 3-Phospho-D-glycerate (R01518, EC 5.4.2.11). Catalysed by 2,3-bisphosphoglycerate-dependent phosphoglycerate mutase: gpmA (lam_870).
5. 2-Phospho-D-glycerate <=> Phosphoenolpyruvate. 2-Phospho-D-glycerate <=> Phosphoenolpyruvate + H2O (R00658, EC 4.2.1.11). Catalysed by enolase 1/2/3: eno (lam_322).
6. Phosphoenolpyruvate => Pyruvate. ATP + Pyruvate <=> ADP + Phosphoenolpyruvate (R00200, EC 2.7.1.40). Catalysed by pyruvate kinase: pykF (lam_070).

Threonine biosynthesis, aspartate => homoserine => threonine (module M00018, complete in this genome)
1. L-Aspartate => 4-Phospho-L-aspartate. Reaction R00480 (lysC), as in step 1 of module M00016.
2. 4-Phospho-L-aspartate => L-Aspartate 4-semialdehyde. Reaction R02291 (asd), as in step 2 of module M00016.
3. L-Aspartate 4-semialdehyde => L-Homoserine. L-Homoserine + NAD+ <=> L-Aspartate 4-semialdehyde + NADH + H+ (R01773, EC 1.1.1.3). Catalysed by homoserine dehydrogenase: thrA (lam_539). Alternatively: L-Homoserine + NADP+ <=> L-Aspartate 4-semialdehyde + NADPH + H+ (R01775, EC 1.1.1.3). Catalysed by homoserine dehydrogenase: thrA.
4. L-Homoserine => O-Phospho-L-homoserine. ATP + L-Homoserine <=> ADP + O-Phospho-L-homoserine (R01771, EC 2.7.1.39). Catalysed by homoserine kinase type II: lam_161.
5. O-Phospho-L-homoserine => L-Threonine. O-Phospho-L-homoserine + H2O <=> L-Threonine + Orthophosphate (R01466, EC 4.2.3.1). Catalysed by threonine synthase: thrC (lam_094).

Ornithine biosynthesis, glutamate => ornithine (module M00028, complete in this genome)
1. L-Glutamate => N-Acetyl-L-glutamate. Acetyl-CoA + L-Glutamate <=> CoA + N-Acetyl-L-glutamate (R00259, EC 2.3.1.1). Catalysed by glutamate N-acetyltransferase / amino-acid N-acetyltransferase: argJ (lam_351).
2. N-Acetyl-L-glutamate => N-Acetyl-L-glutamate 5-phosphate. ATP + N-Acetyl-L-glutamate <=> ADP + N-Acetyl-L-glutamate 5-phosphate (R02649, EC 2.7.2.8). Catalysed by acetylglutamate kinase: argB (lam_114).
3. N-Acetyl-L-glutamate 5-phosphate => N-Acetyl-L-glutamate 5-semialdehyde. N-Acetyl-L-glutamate 5-semialdehyde + Orthophosphate + NADP+ <=> N-Acetyl-L-glutamate 5-phosphate + NADPH + H+ (R03443, EC 1.2.1.38). Catalysed by N-acetyl-gamma-glutamyl-phosphate reductase: argC (lam_886).
4. N-Acetyl-L-glutamate 5-semialdehyde => N-Acetylornithine. N-Acetylornithine + 2-Oxoglutarate <=> N-Acetyl-L-glutamate 5-semialdehyde + L-Glutamate (R02283, EC 2.6.1.11). Catalysed by acetylornithine/N-succinyldiaminopimelate aminotransferase: lam_061.
5. N-Acetylornithine => L-Ornithine. N-Acetylornithine + L-Glutamate <=> L-Ornithine + N-Acetyl-L-glutamate (R02282, EC 2.3.1.35). Catalysed by glutamate N-acetyltransferase / amino-acid N-acetyltransferase: argJ.

Citrate cycle, first carbon oxidation, oxaloacetate => 2-oxoglutarate (module M00010, complete in this genome)
1. Oxaloacetate + Acetyl-CoA => Citrate. Citrate + CoA <=> Acetyl-CoA + H2O + Oxaloacetate (R00351, EC 2.3.3.1). Catalysed by citrate synthase: gltA (lam_324).
2. Citrate => Isocitrate. Citrate <=> cis-Aconitate + H2O (R01325, EC 4.2.1.3). Catalysed by aconitate hydratase: acnA (lam_078). Then: Isocitrate <=> cis-Aconitate + H2O (R01900, EC 4.2.1.3). Catalysed by aconitate hydratase: acnA. Alternatively: Citrate <=> Isocitrate (R01324, EC 4.2.1.3). Catalysed by aconitate hydratase: acnA.
3. Isocitrate => 2-Oxoglutarate. Isocitrate + NADP+ <=> Oxalosuccinate + NADPH + H+ (R01899, EC 1.1.1.42). Catalysed by isocitrate dehydrogenase: icd (lam_832). Then: Oxalosuccinate <=> 2-Oxoglutarate + CO2 (R00268, EC 1.1.1.42). Catalysed by isocitrate dehydrogenase: icd. Alternatively: Isocitrate + NADP+ <=> 2-Oxoglutarate + CO2 + NADPH + H+ (R00267, EC 1.1.1.42). Catalysed by isocitrate dehydrogenase: icd.

Arginine biosynthesis, ornithine => arginine (module M00844, complete in this genome)
1. Carbamoyl phosphate + L-Ornithine => L-Citrulline. Carbamoyl phosphate + L-Ornithine <=> Orthophosphate + L-Citrulline (R01398, EC 2.1.3.3). Catalysed by ornithine carbamoyltransferase: argF (lam_062).
2. L-Citrulline + L-Aspartate => N-(L-Arginino)succinate. ATP + L-Citrulline + L-Aspartate <=> AMP + Diphosphate + N-(L-Arginino)succinate (R01954, EC 6.3.4.5). Catalysed by argininosuccinate synthase: argG (lam_917).
3. N-(L-Arginino)succinate => L-Arginine + Fumarate. N-(L-Arginino)succinate <=> Fumarate + L-Arginine (R01086, EC 4.3.2.1). Catalysed by argininosuccinate lyase: argH (lam_278).

Pentose phosphate pathway, non-oxidative phase, fructose-6P => ribose-5P (module M00007, partly present)
1. D-Fructose 6-phosphate + D-Glyceraldehyde 3-phosphate <=> D-Erythrose 4-phosphate + D-Xylulose 5-phosphate (R01067, EC 2.2.1.1). Catalysed by transketolase: tktA (lam_023).
2. D-Erythrose 4-phosphate + D-Fructose 6-phosphate <=> Sedoheptulose 7-phosphate + D-Glyceraldehyde 3-phosphate. Reaction R08575. No gene is listed for this step.
3. Sedoheptulose 7-phosphate + D-Glyceraldehyde 3-phosphate <=> D-Ribose 5-phosphate + D-Xylulose 5-phosphate (R01641, EC 2.2.1.1). Catalysed by transketolase: tktA.
4. D-Xylulose 5-phosphate <=> D-Ribulose 5-phosphate. D-Ribulose 5-phosphate <=> D-Xylulose 5-phosphate (R01529, EC 5.1.3.1). Catalysed by ribulose-phosphate 3-epimerase: rpe (lam_800).
5. D-Ribulose 5-phosphate <=> D-Ribose 5-phosphate. D-Ribose 5-phosphate <=> D-Ribulose 5-phosphate (R01056, EC 5.3.1.6). Catalysed by ribose 5-phosphate isomerase A: rpiA (lam_767).

Further reactions
Shikimate => Shikimate 3-phosphate. ATP + Shikimate <=> ADP + Shikimate 3-phosphate (R02412, EC 2.7.1.71). Catalysed by shikimate kinase: aroK (lam_1005).
Shikimate 3-phosphate => 5-O-(1-Carboxyvinyl)-3-phosphoshikimate. Phosphoenolpyruvate + Shikimate 3-phosphate <=> Orthophosphate + 5-O-(1-Carboxyvinyl)-3-phosphoshikimate (R03460, EC 2.5.1.19). Catalysed by 3-phosphoshikimate 1-carboxyvinyltransferase: aroA (lam_086).
5-O-(1-Carboxyvinyl)-3-phosphoshikimate => Chorismate. 5-O-(1-Carboxyvinyl)-3-phosphoshikimate <=> Chorismate + Orthophosphate (R01714, EC 4.2.3.5). Catalysed by chorismate synthase: aroC (lam_288).
L-Methionine => S-Adenosyl-L-methionine. Orthophosphate + Diphosphate + S-Adenosyl-L-methionine <=> ATP + L-Methionine + H2O (R00177, EC 2.5.1.6). Catalysed by S-adenosylmethionine synthetase: metK (lam_052).
D-Fructose 1,6-bisphosphate <=> D-Glyceraldehyde 3-phosphate. D-Fructose 1,6-bisphosphate <=> Glycerone phosphate + D-Glyceraldehyde 3-phosphate (R01068, EC 4.1.2.13). Catalysed by fructose-bisphosphate aldolase, class I: lam_020.
3-Phosphonooxypyruvate <=> O-Phospho-L-serine. O-Phospho-L-serine + 2-Oxoglutarate <=> 3-Phosphonooxypyruvate + L-Glutamate (R04173, EC 2.6.1.52). Catalysed by phosphoserine aminotransferase: serC (lam_449).
Phenylpyruvate => L-Phenylalanine. L-Phenylalanine + 2-Oxoglutarate <=> Phenylpyruvate + L-Glutamate (R00694, EC 2.6.1.1). Catalysed by aspartate aminotransferase: avtA (lam_1022).
3-(4-Hydroxyphenyl)pyruvate => L-Tyrosine. L-Tyrosine + 2-Oxoglutarate <=> 3-(4-Hydroxyphenyl)pyruvate + L-Glutamate (R00734, EC 2.6.1.1). Catalysed by aspartate aminotransferase: avtA.
D-Ribose 5-phosphate => 5-Phospho-alpha-D-ribose 1-diphosphate. ATP + D-Ribose 5-phosphate <=> AMP + 5-Phospho-alpha-D-ribose 1-diphosphate (R01049, EC 2.7.6.1). Catalysed by ribose-phosphate pyrophosphokinase: prsA (lam_034).
L-Aspartate <=> Oxaloacetate. L-Aspartate + 2-Oxoglutarate <=> Oxaloacetate + L-Glutamate (R00355, EC 2.6.1.1). Catalysed by aspartate aminotransferase: avtA.
L-Glutamate => L-Glutamine. ATP + L-Glutamate + Ammonia <=> ADP + Orthophosphate + L-Glutamine (R00253, EC 6.3.1.2). Catalysed by glutamine synthetase: glnA (lam_405), glnA (lam_909).
Glycine <=> L-Serine. 5,10-Methylenetetrahydrofolate + Glycine + H2O <=> Tetrahydrofolate + L-Serine (R00945, EC 2.1.2.1). Catalysed by glycine hydroxymethyltransferase: glyA (lam_329).

Modules complete in this genome
Ornithine biosynthesis, glutamate => ornithine (M00028)
Citrate cycle, first carbon oxidation, oxaloacetate => 2-oxoglutarate (M00010)
Glycolysis, core module involving three-carbon compounds (M00002)
PRPP biosynthesis, ribose-5P => PRPP (M00005)
Lysine biosynthesis, succinyl-DAP pathway, aspartate => lysine (M00016)
Threonine biosynthesis, aspartate => homoserine => threonine (M00018)
Arginine biosynthesis, ornithine => arginine (M00844)
